One subsystem of ecModel_batch (SysBioChalmers/EnzymeConstrained_humanModels), a genome-scale metabolic model of Homo sapiens: 8 reactions and 4 genes.

1. (No1)
   3-sulfinoalanine [cytosol] + AKG [cytosol] + H+ [cytosol] + 8.6266e-07 prot_P17174 [extracellular] -> 3-sulfinylpyruvic acid [cytosol] + glutamate [cytosol]
   Genes: GOT1

2. (arm)
   H2O + PAP -> pmet_HMR_4084  (cytosol)
   Genes: BPNT2 or BPNT1

3. (No1)
   pmet_HMR_4084 [cytosol] + 1.712e-05 prot_Q9NX62 [extracellular] -> AMP [cytosol] + Pi [cytosol]
   Genes: BPNT2

4. (No2)
   pmet_HMR_4084 [cytosol] + 2.5253e-05 prot_O95861 [extracellular] -> AMP [cytosol] + Pi [cytosol]
   Genes: BPNT1

5. (arm)
   H2O + PAPS -> pmet_HMR_4187  (cytosol)
   Genes: BPNT2 or BPNT1

6. (No1)
   1.712e-05 prot_Q9NX62 [extracellular] + pmet_HMR_4187 [cytosol] -> adenylyl sulfate [cytosol] + Pi [cytosol]
   Genes: BPNT2

7. (No2)
   2.5253e-05 prot_O95861 [extracellular] + pmet_HMR_4187 [cytosol] -> adenylyl sulfate [cytosol] + Pi [cytosol]
   Genes: BPNT1

8. (No1)
   dimethylglycine [cytosol] + H+ [cytosol] + SAH [cytosol] + 0.0042735 prot_Q9UL12 [extracellular] -> SAM [cytosol] + sarcosine [cytosol]
   Genes: SARDH

Subsystem: Sulfur metabolism